AGORA2 Ruminiclostridium thermocellum DSM 1313: Citric acid cycle
Organism: Ruminiclostridium thermocellum DSM 1313
9 reactions and 8 genes.

- Citrate ⇌ cis-Aconitate + H2O in the cytosol. aconitase (half-reaction A, Citrate hydro-lyase) (EC 4.2.1.3), encoded by unknown gene and CLO1313_RS03670.
- cis-Aconitate + H2O ⇌ Isocitrate in the cytosol. aconitase (half-reaction B, Isocitrate hydro-lyase) (EC 4.2.1.3), encoded by unknown gene and CLO1313_RS03670.
- Isocitrate + NAD+ ⇌ 2-Oxoglutarate + CO2 + NADH in the cytosol. isocitrate dehydrogenase NAD (EC 1.1.1.41), no gene assigned.
- Isocitrate + NADP+ ⇌ 2-Oxoglutarate + CO2 + NADPH in the cytosol. isocitrate dehydrogenase (NADP) (EC 1.1.1.42), no gene assigned.
- CO2 + Reduced ferredoxin + Succinyl-CoA ⇌ 2-Oxoglutarate + CoA + Oxidized ferredoxin + H+ in the cytosol. 2-oxoglutarate synthase (rev) (EC 1.2.7.3), encoded by CLO1313_RS06860 or CLO1313_RS06870 or CLO1313_RS06865 or CLO1313_RS06855.
- 2-Demethylmenaquinol 8 + Fumarate → 2-Demethylmenaquinone 8 + Succinate in the cytosol. fumarate reductase (EC 1.3.99.1), no gene assigned.
- Fumarate + Ubiquinol-8 → Ubiquinone-8 + Succinate in the cytosol. fumarate reductase (EC 1.3.99.1), no gene assigned.
- Fumarate + H2O ⇌ L-malate in the cytosol. Fumarase (EC 4.2.1.2), encoded by CLO1313_RS03275 or CLO1313_RS03280.
- Citrate + CoA + H+ ⇌ Acetyl-CoA + H2O + Oxaloacetate in the cytosol. Oxaloacetate synthase, reversible (EC 2.3.3.1, 2.3.3.3, 4.1.3.7), encoded by CLO1313_RS02945.

Genes: CLO1313_RS03670, CLO1313_RS03275, CLO1313_RS03280, CLO1313_RS02945, CLO1313_RS06860, CLO1313_RS06870, CLO1313_RS06865, CLO1313_RS06855